Acinetobacter baumannii ATCC 17978 (ModelSEED/ProjectNotebooks): Transport
Organism: Acinetobacter baumannii ATCC 17978
123 reactions and 131 genes.
The model file names no subsystems; reactions are grouped by the subsystem or pathway that their identifiers have in BiGG, VMH, KEGG or MetaCyc, so a group may be only a fragment of its pathway.

1. L-Histidine-ABC transport, EC 3.6.3.21
   H2O [cytosol] + L-Histidine [extracellular space] + ATP [cytosol] => L-Histidine [cytosol] + Phosphate [cytosol] + H+ [cytosol] + ADP [cytosol]
   Genes: peg_2410 and peg_2409 and peg_2408

2. HISt2
   L-Histidine [extracellular space] + H+ [extracellular space] <=> L-Histidine [cytosol] + H+ [cytosol]
   Genes: peg_3511

3. L-Proline-ABC transport, EC 3.6.3.22
   L-Proline [extracellular space] + H2O [cytosol] + ATP [cytosol] => Phosphate [cytosol] + L-Proline [cytosol] + H+ [cytosol] + ADP [cytosol]
   Genes: peg_751

4. Na+:proline symport
   L-Proline [extracellular space] + Na+ [extracellular space] <=> Na+ [cytosol] + L-Proline [cytosol]
   Genes: peg_1586

5. Taurine-ABC transport, EC 3.6.3.36, 3.A.1.17.-
   Taurine [extracellular space] + H2O [cytosol] + ATP [cytosol] => Taurine [cytosol] + Phosphate [cytosol] + H+ [cytosol] + ADP [cytosol]
   Genes: peg_1806 or peg_1498 or peg_1497 or peg_1496

6. L-Aspartate-ABC transport, EC 3.6.3.21
   L-Aspartate [extracellular space] + H2O [cytosol] + ATP [cytosol] => Phosphate [cytosol] + L-Aspartate [cytosol] + H+ [cytosol] + ADP [cytosol]
   Genes: peg_1543 and peg_1546 and peg_1545 and peg_1544

7. Sulfate-ABC transport, EC 3.6.3.25
   H2O [cytosol] + ATP [cytosol] + Sulfate [extracellular space] => Phosphate [cytosol] + Sulfate [cytosol] + H+ [cytosol] + ADP [cytosol]
   Genes: peg_2640 and peg_2639 and peg_2638

8. sulfate transport in via proton symport, EC 2.A.53.-.-
   H+ [extracellular space] + Sulfate [extracellular space] <=> Sulfate [cytosol] + H+ [cytosol]
   Genes: peg_2044 or peg_229

9. Vitamin ABC transport
   Vitamin B12 [extracellular space] + H2O [cytosol] + ATP [cytosol] => Vitamin B12 [cytosol] + Phosphate [cytosol] + H+ [cytosol] + ADP [cytosol]
   Genes: peg_1877 and peg_1878

10. Spermidine-ABC transport, EC 3.6.3.31
   Spermidine [extracellular space] + H2O [cytosol] + ATP [cytosol] => Phosphate [cytosol] + Spermidine [cytosol] + H+ [cytosol] + ADP [cytosol]
   Genes: GAP

11. Thiosulfate-ABC transport, EC 3.6.3.25, 7.3.2.d
   H2S2O3 [extracellular space] + H2O [cytosol] + ATP [cytosol] => Phosphate [cytosol] + H2S2O3 [cytosol] + H+ [cytosol] + ADP [cytosol]
   Genes: peg_2640

12. Betaine-ABC transport, EC 3.A.1.12.-
   BET [extracellular space] + H2O [cytosol] + ATP [cytosol] => Phosphate [cytosol] + BET [cytosol] + H+ [cytosol] + ADP [cytosol]
   Genes: peg_751

13. betaine (glycine betaine) transport in/out via proton symport, EC 2.A.1.6.-
   BET [extracellular space] + H+ [extracellular space] <=> BET [cytosol] + H+ [cytosol]
   Genes: peg_873

14. D-Methionine-ABC transport, EC 7.4.2.j
   H2O [cytosol] + ATP [cytosol] + D-Methionine [extracellular space] => D-Methionine [cytosol] + Phosphate [cytosol] + H+ [cytosol] + ADP [cytosol]
   Genes: peg_2302 or peg_2301 or peg_1536 or peg_1535 or peg_2304 or peg_2303 or peg_1109 or peg_1538 or peg_1537

15. potassium transport out via proton antiport, EC 2.A.37.-.-
   K+ [cytosol] + H+ [extracellular space] <=> H+ [cytosol] + K+ [extracellular space]
   Genes: peg_2012 and peg_2011

16. Isethionate transport via ABC system
   Isethionate [extracellular space] + H2O [cytosol] + ATP [cytosol] => Phosphate [cytosol] + H+ [cytosol] + ADP [cytosol] + Isethionate [cytosol]
   Genes: peg_1806

17. cysteate transport via ABC system
   H2O [cytosol] + L-Cysteate [extracellular space] + ATP [cytosol] => Phosphate [cytosol] + L-Cysteate [cytosol] + H+ [cytosol] + ADP [cytosol]
   Genes: peg_1806

18. Orthophosphate-ABC transport, EC 3.6.3.27, 3.A.1.7.-, 7.3.2.1
   H2O [cytosol] + Phosphate [extracellular space] + ATP [cytosol] <=> 2 Phosphate [cytosol] + H+ [cytosol] + ADP [cytosol]
   Genes: peg_2551 and peg_2552 and peg_2549

19. L-Glutamate-ABC transport, EC 3.6.3.21
   L-Glutamate [extracellular space] + H2O [cytosol] + ATP [cytosol] => L-Glutamate [cytosol] + Phosphate [cytosol] + H+ [cytosol] + ADP [cytosol]
   Genes: peg_1543 and peg_1546 and peg_1545 and peg_1544

20. GLUt4i
   L-Glutamate [extracellular space] + Na+ [extracellular space] <=> Na+ [cytosol] + L-Glutamate [cytosol]
   Genes: peg_430 or peg_2577 or peg_2333

21. GLUt2
   L-Glutamate [extracellular space] + H+ [extracellular space] <=> L-Glutamate [cytosol] + H+ [cytosol]
   Genes: peg_430

22. Manganese-ABC transport, EC 3.6.3.35, 3.A.1.15.-, 7.2.2.c
   H2O [cytosol] + Mn2+ [extracellular space] + ATP [cytosol] => Mn2+ [cytosol] + Phosphate [cytosol] + H+ [cytosol] + ADP [cytosol]
   Genes: GAP

23. Glucose dehydrogenase (ubiquinone-8 as acceptor)
   D-Glucose [extracellular space] + Ubiquinone-8 [cytosol] + H2O [extracellular space] => Ubiquinol-8 [cytosol] + GLCN [extracellular space] + H+ [extracellular space]
   Genes: peg_2944 and peg_2945

24. cytochrome oxidase bo3 (ubiquinol-8: 2.5 protons)
   Ubiquinol-8 [cytosol] + 2.5 H+ [cytosol] + 0.5 O2 [cytosol] => H2O [cytosol] + 2.5 H+ [extracellular space] + Ubiquinone-8 [cytosol]
   Genes: peg_2020 or peg_2817 or peg_2279 or peg_2278 or peg_2277 or peg_2019 or peg_2280

25. Lead (Pb+2) ABC transporter
   H2O [cytosol] + Pb [cytosol] + ATP [cytosol] => Pb [extracellular space] + Phosphate [cytosol] + H+ [cytosol] + ADP [cytosol]
   Genes: peg_3043 or peg_1260

26. Mercury (Hg+2) ABC transporter
   Hg2+ [cytosol] + H2O [cytosol] + ATP [cytosol] => Phosphate [cytosol] + Hg2+ [extracellular space] + H+ [cytosol] + ADP [cytosol]
   Genes: peg_3043 or peg_1260

27. NAD(P) transhydrogenase, EC 1.6.1.1
   NADP [cytosol] + NADH [cytosol] + 2 H+ [extracellular space] <=> NADPH [cytosol] + NAD [cytosol] + 2 H+ [cytosol]
   Genes: peg_2437 or peg_565 or peg_566 or peg_567

28. Fe3+-ABC transport, EC 3.6.3.30, 7.2.2.e
   H2O [cytosol] + fe3 [extracellular space] + ATP [cytosol] => Phosphate [cytosol] + fe3 [cytosol] + H+ [cytosol] + ADP [cytosol]
   Genes: UNIVERSAL

29. Uracil ion-coupled transport, EC 2.A.40.-.-
   H+ [extracellular space] + Uracil [extracellular space] <=> Uracil [cytosol] + H+ [cytosol]
   Genes: peg_1557

30. magnesium transport via ABC system, EC 3.6.3.2, 7.2.2.m
   Mg [extracellular space] + H2O [cytosol] + ATP [cytosol] => Mg [cytosol] + Phosphate [cytosol] + H+ [cytosol] + ADP [cytosol]
   Genes: UNIVERSAL

31. L-malate transport in via proton symport, EC 2.A.56.-.-
   L-Malate [extracellular space] + H+ [extracellular space] <=> L-Malate [cytosol] + H+ [cytosol]
   Genes: peg_1521 or peg_961 or peg_2307

32. Malate transport via proton symport (2 H)
   L-Malate [extracellular space] + 2 H+ [extracellular space] <=> L-Malate [cytosol] + 2 H+ [cytosol]
   Genes: peg_2390

33. L-lactate reversible transport via proton symport
   L-Lactate [extracellular space] + H+ [extracellular space] <=> L-Lactate [cytosol] + H+ [cytosol]
   Genes: peg_95

34. MOPS transport via ABC system
   MOPS [extracellular space] + H2O [cytosol] + ATP [cytosol] => MOPS [cytosol] + Phosphate [cytosol] + H+ [cytosol] + ADP [cytosol]
   Genes: peg_1806

35. nitrite transport in via proton symport
   H+ [extracellular space] + Nitrite [extracellular space] <=> Nitrite [cytosol] + H+ [cytosol]
   Genes: peg_1882 or peg_2435 or peg_1901

36. Nitrate reductase (Menaquinol-8)
   Menaquinol 8 [cytosol] + Nitrate [cytosol] + 2 H+ [cytosol] <=> Nitrite [cytosol] + H2O [cytosol] + Menaquinone 8 [cytosol] + 2 H+ [extracellular space]
   Genes: peg_2092 and peg_2095 and peg_2094 and peg_2093

37. Nitrate reductase (Ubiquinol-8), EC 1.7.99.4
   Ubiquinol-8 [cytosol] + Nitrate [cytosol] + 2 H+ [cytosol] <=> Nitrite [cytosol] + H2O [cytosol] + 2 H+ [extracellular space] + Ubiquinone-8 [cytosol]
   Genes: peg_2092

38. nitrate transport in via proton symport
   Nitrate [extracellular space] + H+ [extracellular space] <=> Nitrate [cytosol] + H+ [cytosol]
   Genes: peg_1882 or peg_2435 or peg_1901

39. methanesulfonate transport via ABC system
   H2O [cytosol] + ATP [cytosol] + methanesulfonate [extracellular space] => Phosphate [cytosol] + methanesulfonate [cytosol] + H+ [cytosol] + ADP [cytosol]
   Genes: peg_1806

40. L-methionine R-oxide transport via ABC system
   H2O [cytosol] + L-methionine R-oxide [extracellular space] + ATP [cytosol] => Phosphate [cytosol] + L-methionine R-oxide [cytosol] + H+ [cytosol] + ADP [cytosol]
   Genes: peg_2302 or peg_2301 or peg_1536 or peg_1535 or peg_2304 or peg_2303 or peg_1109 or peg_1538 or peg_1537

41. magnesium transport in/out via permease (no H+), EC 1.A.35.-.-
   Mg [extracellular space] => Mg [cytosol]
   Genes: peg_367

42. L-methionine S-oxide transport via ABC system
   L-Methionine S-oxide [extracellular space] + H2O [cytosol] + ATP [cytosol] => Phosphate [cytosol] + L-Methionine S-oxide [cytosol] + H+ [cytosol] + ADP [cytosol]
   Genes: peg_2302 or peg_2301 or peg_1536 or peg_1535 or peg_2304 or peg_2303 or peg_1109 or peg_1538 or peg_1537

43. succinate transport via proton symport (2 H)
   Succinate [extracellular space] + 2 H+ [extracellular space] <=> Succinate [cytosol] + 2 H+ [cytosol]
   Genes: peg_2390

44. succinate transporter in/out via proton symport, EC 2.A.56.-.-
   Succinate [extracellular space] + H+ [extracellular space] <=> Succinate [cytosol] + H+ [cytosol]
   Genes: peg_1521 or peg_961 or peg_2307

45. Fumarate transport via proton symport (2 H)
   Fumarate [extracellular space] + 2 H+ [extracellular space] <=> Fumarate [cytosol] + 2 H+ [cytosol]
   Genes: peg_2390

46. fumarate transport in/out via proton symport, EC 2.A.56.-.-
   Fumarate [extracellular space] + H+ [extracellular space] <=> Fumarate [cytosol] + H+ [cytosol]
   Genes: peg_1521 or peg_961 or peg_2307

47. Cob(1)alamin transport via ABC system, EC 3.6.3.33
   H2O [cytosol] + ATP [cytosol] + Cbl [extracellular space] => Cbl [cytosol] + Phosphate [cytosol] + H+ [cytosol] + ADP [cytosol]
   Genes: peg_1877 and peg_2974 and peg_1878

48. Potassium ABC transporter, EC 3.6.3.10, 3.6.3.12, 7.2.2.d
   H2O [cytosol] + ATP [cytosol] + K+ [extracellular space] => Phosphate [cytosol] + K+ [cytosol] + H+ [cytosol] + ADP [cytosol]
   Genes: peg_2253 and peg_2252 and peg_2251 and peg_2250

49. Tetradecanoate transport via proton symport
   H+ [extracellular space] + Myristic acid [extracellular space] <=> Myristic acid [cytosol] + H+ [cytosol]
   Genes: peg_720

50. Hexadecanoate transport via proton symport
   Palmitate [extracellular space] + H+ [extracellular space] <=> Palmitate [cytosol] + H+ [cytosol]
   Genes: peg_720

51. Octadecanoate transport via proton symport
   ocdca [extracellular space] + H+ [extracellular space] <=> H+ [cytosol] + ocdca [cytosol]
   Genes: peg_720

52. D-galactonate transport via proton symport, reversible
   D-Galactonate [extracellular space] + H+ [extracellular space] <=> H+ [cytosol] + D-Galactonate [cytosol]
   Genes: peg_978

53. butanoate transport in via proton symport
   Butyrate [extracellular space] + H+ [extracellular space] <=> Butyrate [cytosol] + H+ [cytosol]
   Genes: peg_1816

54. Hypoxanthine ion-coupled transport
   HYXN [extracellular space] + H+ [extracellular space] <=> H+ [cytosol] + HYXN [cytosol]
   Genes: peg_1163 and peg_1162

55. Xanthine ion-coupled transport, EC 2.A.40.-.-
   H+ [extracellular space] + XAN [extracellular space] <=> XAN [cytosol] + H+ [cytosol]
   Genes: peg_3454 or peg_2934

56. allantoin transport in via proton symport
   (S)(+)-Allantoin_C4H6N4O3 [extracellular space] + H+ [extracellular space] <=> (S)(+)-Allantoin_C4H6N4O3 [cytosol] + H+ [cytosol]
   Genes: peg_1557

57. Potassium uptake, EC 1.A.1.-.-
   K+ [extracellular space] <=> K+ [cytosol]
   Genes: peg_613

58. Ammonia transport via diffusion
   NH3 [extracellular space] <=> NH3 [cytosol]
   Genes: peg_234 or peg_2854

59. CO2 transport via diffusion
   CO2 [extracellular space] <=> CO2 [cytosol]
   Genes: none (spontaneous)

60. O2 transport via diffusion
   O2 [extracellular space] <=> O2 [cytosol]
   Genes: none (spontaneous)

61. citrate uptake, EC 2.A.1.6.-
   H+ [cytosol] + Citrate [cytosol] => Citrate [extracellular space] + H+ [extracellular space]
   Genes: peg_1032

62. L-Methionine ABC transport, EC 3.6.3.22
   L-Methionine [extracellular space] + H2O [cytosol] + ATP [cytosol] => Phosphate [cytosol] + H+ [cytosol] + ADP [cytosol] + L-Methionine [cytosol]
   Genes: peg_2302 or peg_2301 or peg_1536 or peg_1535 or peg_2304 or peg_2303 or peg_1109 or peg_1538 or peg_1537

63. cytochrome oxidase bd (menaquinol-8: 2 protons)
   Menaquinol 8 [cytosol] + 2 H+ [cytosol] + 0.5 O2 [cytosol] => H2O [cytosol] + Menaquinone 8 [cytosol] + 2 H+ [extracellular space]
   Genes: peg_2020 or peg_2817 or peg_2279 or peg_2278 or peg_2277 or peg_2019 or peg_2280

64. D-serine transport in/out via proton symport, EC 2.A.3.1.-
   D-Serine [extracellular space] + H+ [extracellular space] <=> D-Serine [cytosol] + H+ [cytosol]
   Genes: peg_124 or peg_1122 or peg_125 or peg_2737

65. L-tryptophan transport in via proton symport, EC 2.A.3.1.-
   L-Tryptophan [extracellular space] + H+ [extracellular space] <=> L-Tryptophan [cytosol] + H+ [cytosol]
   Genes: peg_3520 or peg_1112 or peg_2553 or peg_2867 or peg_2866

66. L-valine transport in via proton symport
   L-Valine [extracellular space] + H+ [extracellular space] <=> L-Valine [cytosol] + H+ [cytosol]
   Genes: peg_2033

67. sulfoacetate transport via ABC system
   Sulfoacetate [extracellular space] + H2O [cytosol] + ATP [cytosol] => Phosphate [cytosol] + Sulfoacetate [cytosol] + H+ [cytosol] + ADP [cytosol]
   Genes: peg_1806

68. Thiamine transport in via proton symport
   Thiamin [extracellular space] + H+ [extracellular space] => Thiamin [cytosol] + H+ [cytosol]
   Genes: peg_1557

69. Branched chain amino acid:H+ symporter (Leucine)
   L-Leucine [extracellular space] + H+ [extracellular space] <=> L-Leucine [cytosol] + H+ [cytosol]
   Genes: peg_2033

70. Branched chain amino acid:H+ symporter (Isoleucine)
   L-Isoleucine [extracellular space] + H+ [extracellular space] <=> H+ [cytosol] + L-Isoleucine [cytosol]
   Genes: peg_2033

71. acetoacetate transport via proton symport
   Acetoacetate [extracellular space] + H+ [extracellular space] <=> Acetoacetate [cytosol] + H+ [cytosol]
   Genes: peg_1816

72. D-alanine transport in via proton symport, EC 2.A.3.1.-
   H+ [extracellular space] + D-Alanine [extracellular space] <=> D-Alanine [cytosol] + H+ [cytosol]
   Genes: peg_124 or peg_1122 or peg_125 or peg_2737

73. cobalt transport in/out via permease (no H+)
   Co2+ [extracellular space] => Co2+ [cytosol]
   Genes: peg_367

74. chlorideion transport out via diffusion
   Cl- [extracellular space] <=> Cl- [cytosol]
   Genes: peg_1320

75. transport of (r)-3-hydroxybutanoate [extraorganism-cytosol](passive)
   (R)-3-Hydroxybutanoate [extracellular space] <=> (R)-3-Hydroxybutanoate [cytosol]
   Genes: peg_1822

76. transport of malonate [extraorganism-cytosol](secondary symport)
   Malonate [extracellular space] + Na+ [extracellular space] <=> Na+ [cytosol] + Malonate [cytosol]
   Genes: peg_1483 and peg_1482

77. Gly-Phe ABC transporters, EC 3.A.1.5.-
   H2O [cytosol] + ATP [cytosol] + Gly-Phe [extracellular space] => Phosphate [cytosol] + Gly-Phe [cytosol] + ADP [cytosol]
   Genes: peg_1088 or peg_1087 or peg_1086 or peg_1690 or peg_1686 or peg_1685 or peg_1689 or peg_1688

78. choline transport via proton symport
   Choline [extracellular space] + H+ [extracellular space] => Choline [cytosol] + H+ [cytosol]
   Genes: peg_954 or peg_873 or peg_953

79. Gly-Try ABC transporters, EC 3.A.1.5.-
   H2O [cytosol] + Gly-Tyr [extracellular space] + ATP [cytosol] => Gly-Tyr [cytosol] + Phosphate [cytosol] + ADP [cytosol]
   Genes: peg_1088 or peg_1087 or peg_1086 or peg_1690 or peg_1686 or peg_1685 or peg_1689 or peg_1688

80. Gly-Cys ABC transporters, EC 3.A.1.5.-
   Gly-Cys [extracellular space] + H2O [cytosol] + ATP [cytosol] => Phosphate [cytosol] + Gly-Cys [cytosol] + ADP [cytosol]
   Genes: peg_1088 or peg_1087 or peg_1086 or peg_1690 or peg_1686 or peg_1685 or peg_1689 or peg_1688

81. Gly-Leu ABC transporters, EC 3.A.1.5.-
   H2O [cytosol] + Gly-Leu [extracellular space] + ATP [cytosol] => Phosphate [cytosol] + Gly-Leu [cytosol] + ADP [cytosol]
   Genes: peg_1088 or peg_1087 or peg_1086 or peg_1690 or peg_1686 or peg_1685 or peg_1689 or peg_1688

82. calcium transport via ABC system, EC 3.6.3.-
   Ca2+ [extracellular space] + H2O [cytosol] + ATP [cytosol] => Phosphate [cytosol] + Ca2+ [cytosol] + H+ [cytosol] + ADP [cytosol]
   Genes: GAP

83. galactarate transport in via proton symport, EC 2.A.3.1.-
   D-Mucic acid [extracellular space] + H+ [extracellular space] <=> H+ [cytosol] + D-Mucic acid [cytosol]
   Genes: peg_1127 or peg_1896

84. D-fructose transport via PEP:Pyr PTS
   D-Fructose [extracellular space] + Phosphoenolpyruvate [cytosol] <=> D-fructose-1-phosphate [cytosol] + Pyruvate [cytosol]
   Genes: peg_2038 and peg_2036

85. ethanesulfonate transport via ABC system
   ethanesulfonate [extracellular space] + H2O [cytosol] + ATP [cytosol] => Phosphate [cytosol] + H+ [cytosol] + ethanesulfonate [cytosol] + ADP [cytosol]
   Genes: peg_1806

86. PIt6, EC 2.A.20.-.-
   Phosphate [cytosol] + H+ [cytosol] => Phosphate [extracellular space] + H+ [extracellular space]
   Genes: peg_1000

87. H2Ot5
   H2O [cytosol] => H2O [extracellular space]
   Genes: none (spontaneous)

88. iron (II) transport via ABC system
   H2O [cytosol] + Fe2+ [extracellular space] + ATP [cytosol] => Phosphate [cytosol] + H+ [cytosol] + ADP [cytosol] + Fe2+ [cytosol]
   Genes: peg_3033 or peg_690 or peg_257

89. hexanesulfonate transport via ABC system
   hexanesulfonate [extracellular space] + H2O [cytosol] + ATP [cytosol] => Phosphate [cytosol] + hexanesulfonate [cytosol] + H+ [cytosol] + ADP [cytosol]
   Genes: peg_1806

90. glycine transport in/out via proton symport, EC 2.A.3.1.-
   Glycine [extracellular space] + H+ [extracellular space] <=> H+ [cytosol] + Glycine [cytosol]
   Genes: peg_124 or peg_1122 or peg_125 or peg_873 or peg_2737

91. glucarate transport in via proton symport, EC 2.A.3.1.-
   D-Glucarate [extracellular space] + H+ [extracellular space] <=> H+ [cytosol] + D-Glucarate [cytosol]
   Genes: peg_1127 or peg_1896

92. cytosine transport in via proton symport
   Cytosine [extracellular space] + H+ [extracellular space] <=> Cytosine [cytosol] + H+ [cytosol]
   Genes: peg_1557

93. Cobalamin uptake in via ABC transport, EC 3.6.3.33
   H2O [cytosol] + Vitamin B12r [extracellular space] + ATP [cytosol] => Phosphate [cytosol] + Vitamin B12r [cytosol] + H+ [cytosol] + ADP [cytosol]
   Genes: peg_1877 and peg_1878

94. cadmium transport out via ABC system, EC 3.6.3.3, 3.6.3.46, 3.A.3.-.-
   H2O [cytosol] + ATP [cytosol] + Cd2+ [cytosol] => Phosphate [cytosol] + H+ [cytosol] + ADP [cytosol] + Cd2+ [extracellular space]
   Genes: peg_3043 or peg_1260

95. cadminum transport out via antiport
   Cd2+ [cytosol] + H+ [extracellular space] + K+ [extracellular space] <=> K+ [cytosol] + H+ [cytosol] + Cd2+ [extracellular space]
   Genes: peg_3095 or peg_3318

96. butanesulfonate transport via ABC system
   butanesulfonate [extracellular space] + H2O [cytosol] + ATP [cytosol] => butanesulfonate [cytosol] + Phosphate [cytosol] + H+ [cytosol] + ADP [cytosol]
   Genes: peg_1806

97. Dipeptide transport via ABC system (ala-gln), EC 3.6.3.23, 3.A.1.5.-
   Ala-Gln [extracellular space] + H2O [cytosol] + ATP [cytosol] => Phosphate [cytosol] + Ala-Gln [cytosol] + H+ [cytosol] + ADP [cytosol]
   Genes: peg_1088 or peg_1087 or peg_1086 or peg_1690 or peg_1686 or peg_1685 or peg_1689 or peg_1688

98. Dipeptide transport via ABC system (ala-glu), EC 3.A.1.5.-
   H2O [cytosol] + ala-L-glu-L [extracellular space] + ATP [cytosol] => Phosphate [cytosol] + ala-L-glu-L [cytosol] + H+ [cytosol] + ADP [cytosol]
   Genes: peg_1088 or peg_1087 or peg_1086 or peg_1690 or peg_1686 or peg_1685 or peg_1689 or peg_1688

99. Dipeptide transport via ABC system (ala-gly), EC 3.6.3.23, 3.A.1.5.-
   H2O [cytosol] + L-alanylglycine [extracellular space] + ATP [cytosol] => Phosphate [cytosol] + L-alanylglycine [cytosol] + H+ [cytosol] + ADP [cytosol]
   Genes: peg_1088 or peg_1087 or peg_1086 or peg_1690 or peg_1686 or peg_1685 or peg_1689 or peg_1688

100. Dipeptide transport via ABC system (ala-his), EC 3.6.3.23, 3.A.1.5.-
   Ala-His [extracellular space] + H2O [cytosol] + ATP [cytosol] => Ala-His [cytosol] + Phosphate [cytosol] + H+ [cytosol] + ADP [cytosol]
   Genes: peg_1088 or peg_1087 or peg_1086 or peg_1690 or peg_1686 or peg_1685 or peg_1689 or peg_1688

101. TYRt6, EC 2.A.3.1.-
   L-Tyrosine [extracellular space] + H+ [extracellular space] <=> L-Tyrosine [cytosol] + H+ [cytosol]
   Genes: peg_3520 or peg_1112 or peg_2553 or peg_2867 or peg_2866

102. PHEt6, EC 2.A.3.1.-
   L-Phenylalanine [extracellular space] + H+ [extracellular space] <=> L-Phenylalanine [cytosol] + H+ [cytosol]
   Genes: peg_3520 or peg_1112 or peg_2047 or peg_2553 or peg_2867 or peg_2866

103. SERt2, EC 2.A.42.-.-
   L-Serine [extracellular space] + H+ [extracellular space] <=> H+ [cytosol] + L-Serine [cytosol]
   Genes: peg_124 or peg_1122 or peg_125 or peg_2737

104. Dipeptide transport via ABC system (ala-leu), EC 3.6.3.23, 3.A.1.5.-
   Ala-Leu [extracellular space] + H2O [cytosol] + ATP [cytosol] => Ala-Leu [cytosol] + Phosphate [cytosol] + H+ [cytosol] + ADP [cytosol]
   Genes: peg_1088 or peg_1087 or peg_1086 or peg_1690 or peg_1686 or peg_1685 or peg_1689 or peg_1688

105. Dipeptide transport via ABC system (ala-thr), EC 3.A.1.5.-
   ala-L-Thr-L [extracellular space] + H2O [cytosol] + ATP [cytosol] => ala-L-Thr-L [cytosol] + Phosphate [cytosol] + H+ [cytosol] + ADP [cytosol]
   Genes: peg_1088 or peg_1087 or peg_1086 or peg_1690 or peg_1686 or peg_1685 or peg_1689 or peg_1688

106. Dipeptide transport via ABC system (gly-asn), EC 3.A.1.5.-
   gly-asn-L [extracellular space] + H2O [cytosol] + ATP [cytosol] => Phosphate [cytosol] + gly-asn-L [cytosol] + H+ [cytosol] + ADP [cytosol]
   Genes: peg_1088 or peg_1087 or peg_1086 or peg_1690 or peg_1686 or peg_1685 or peg_1689 or peg_1688

107. Dipeptide transport via ABC system (gly-gln), EC 3.6.3.23, 3.A.1.5.-
   H2O [cytosol] + Gly-Gln [extracellular space] + ATP [cytosol] => Phosphate [cytosol] + H+ [cytosol] + Gly-Gln [cytosol] + ADP [cytosol]
   Genes: peg_1088 or peg_1087 or peg_1086 or peg_1690 or peg_1686 or peg_1685 or peg_1689 or peg_1688

108. Dipeptide transport via ABC system (gly-asp), EC 3.6.3.23
   H2O [cytosol] + gly-asp-L [extracellular space] + ATP [cytosol] => gly-asp-L [cytosol] + Phosphate [cytosol] + H+ [cytosol] + ADP [cytosol]
   Genes: peg_1088 or peg_1087 or peg_1086 or peg_1690 or peg_1686 or peg_1685 or peg_1689 or peg_1688

109. Dipeptide transport via ABC system (gly-pro-L), EC 3.A.1.5.-
   gly-pro-L [extracellular space] + H2O [cytosol] + ATP [cytosol] => Phosphate [cytosol] + H+ [cytosol] + ADP [cytosol] + gly-pro-L [cytosol]
   Genes: peg_1088 or peg_1087 or peg_1086 or peg_1690 or peg_1686 or peg_1685 or peg_1689 or peg_1688

110. Dipeptide transport via ABC system (cgly), EC 3.6.3.23, 3.A.1.5.-
   Cys-Gly [extracellular space] + H2O [cytosol] + ATP [cytosol] => Phosphate [cytosol] + H+ [cytosol] + Cys-Gly [cytosol] + ADP [cytosol]
   Genes: peg_1088 or peg_1087 or peg_1086 or peg_1690 or peg_1686 or peg_1685 or peg_1689 or peg_1688

111. Dipeptide transport via ABC system (ala-asp), EC 3.6.3.23, 3.A.1.5.-
   H2O [cytosol] + ala-L-asp-L [extracellular space] + ATP [cytosol] => Phosphate [cytosol] + ala-L-asp-L [cytosol] + H+ [cytosol] + ADP [cytosol]
   Genes: peg_1088 or peg_1087 or peg_1086 or peg_1690 or peg_1686 or peg_1685 or peg_1689 or peg_1688

112. Dipeptide transport via ABC system (gly-glu)
   gly-glu-L [extracellular space] + H2O [cytosol] + ATP [cytosol] => gly-glu-L [cytosol] + Phosphate [cytosol] + H+ [cytosol] + ADP [cytosol]
   Genes: peg_1088 or peg_1087 or peg_1086 or peg_1690 or peg_1686 or peg_1685 or peg_1689 or peg_1688

113. Dipeptide transport via ABC system (gly-met), EC 3.6.3.23, 3.A.1.5.-
   Gly-Met [extracellular space] + H2O [cytosol] + ATP [cytosol] => Phosphate [cytosol] + Gly-Met [cytosol] + H+ [cytosol] + ADP [cytosol]
   Genes: peg_1088 or peg_1087 or peg_1086 or peg_1690 or peg_1686 or peg_1685 or peg_1689 or peg_1688

114. Dipeptide transport via ABC system (met-ala), EC 3.A.1.5.-
   H2O [cytosol] + ATP [cytosol] + met-L-ala-L [extracellular space] => met-L-ala-L [cytosol] + Phosphate [cytosol] + H+ [cytosol] + ADP [cytosol]
   Genes: peg_1088 or peg_1087 or peg_1086 or peg_1690 or peg_1686 or peg_1685 or peg_1689 or peg_1688

115. L-Ornithine-ABC transport, EC 3.6.3.21
   H2O [cytosol] + ATP [cytosol] + Ornithine [extracellular space] => Phosphate [cytosol] + H+ [cytosol] + Ornithine [cytosol] + ADP [cytosol]
   Genes: peg_2411

116. arginine/ornithine antiporter
   L-Arginine [extracellular space] + Ornithine [cytosol] <=> L-Arginine [cytosol] + Ornithine [extracellular space]
   Genes: peg_945

117. L-Lysine-ABC transport, EC 3.6.3.21
   H2O [cytosol] + L-Lysine [extracellular space] + ATP [cytosol] => Phosphate [cytosol] + H+ [cytosol] + L-Lysine [cytosol] + ADP [cytosol]
   Genes: peg_2411

118. LYSt3r
   L-Lysine [cytosol] + H+ [extracellular space] <=> L-Lysine [extracellular space] + H+ [cytosol]
   Genes: peg_1075 or peg_1443 or peg_3353 or peg_2336

119. L-lysine reversible transport via proton symport
   L-Lysine [extracellular space] + H+ [extracellular space] => H+ [cytosol] + L-Lysine [cytosol]
   Genes: peg_2936

120. Zinc-ABC transport, EC 3.A.1.15.-, 7.2.2.s
   Zn2+ [extracellular space] + H2O [cytosol] + ATP [cytosol] => Zn2+ [cytosol] + Phosphate [cytosol] + H+ [cytosol] + ADP [cytosol]
   Genes: peg_165 and peg_166 and peg_168

121. ZN2t4
   Zn2+ [cytosol] + H+ [extracellular space] + K+ [extracellular space] <=> Zn2+ [extracellular space] + K+ [cytosol] + H+ [cytosol]
   Genes: peg_3095 or peg_3318

122. Copper transport via ABC system
   H2O [cytosol] + ATP [cytosol] + Cu2+ [extracellular space] => Cu2+ [cytosol] + Phosphate [cytosol] + H+ [cytosol] + ADP [cytosol]
   Genes: peg_3043 or peg_1260

123. Copper export via ATPase, EC 3.6.3.-, 3.6.3.4, 3.A.3.-.-
   Cu2+ [cytosol] + H2O [cytosol] + ATP [cytosol] => Phosphate [cytosol] + H+ [cytosol] + Cu2+ [extracellular space] + ADP [cytosol]
   Genes: peg_3043 or peg_1260